One subsystem of 1262833.0 (lanl/friendlyNets), a genome-scale metabolic model of Clostridium sp. CAG:710: 3 reactions.
The model file names no subsystems; reactions are grouped by the subsystem or pathway that their identifiers have in BiGG, VMH, KEGG or MetaCyc, so a group may be only a fragment of its pathway.

- DIHYDROLIPOYL-GCVH + NAD → PROTEIN-LIPOYLLYSINE + NADH + H+ in the cytosol. RXN-8629 (EC 1.8.1.4), no gene assigned.
- Glycine + H+ + PROTEIN-LIPOYLLYSINE → CO2 + AMINOMETHYLDIHYDROLIPOYL-GCVH in the cytosol. glycine:H-protein-lipoyllysine oxidoreductase (decarboxylating, acceptor-amino-methylating) (EC 1.4.4.2), no gene assigned.
- AMINOMETHYLDIHYDROLIPOYL-GCVH + Tetrahydrofolate → NH3 + 5-10-Methylenetetrahydrofolate + DIHYDROLIPOYL-GCVH in the cytosol. [protein]-8-S-aminomethyldihydrolipoyllysine:tetrahydrofolate aminomethyltransferase (ammonia-forming) (EC 2.1.2.10), no gene assigned.

Subsystem: glycine biosynthesis II